Isoquinoline alkaloid biosynthesis in Corynebacterium pseudotuberculosis 31
Subsystem of Path2Models BMID000000142590, a genome-scale metabolic model of Corynebacterium pseudotuberculosis 31. It holds 2 reactions and 3 genes.
The model assigns no subsystems; reactions are grouped by the KEGG pathway of their KEGG reaction, so a group may be only a fragment of its pathway. Arrows are two-way because the pipeline did not curate directions.

1. L-tyrosine:2-oxoglutarate aminotransferase, EC 2.6.1.1, 2.6.1.5, 2.6.1.57, 2.6.1.9
   2-oxoglutarate + L-tyrosine zwitterion ⇌ 3-(4-hydroxyphenyl)pyruvate + L-glutamate  (intracellular)
   Genes: Cp31_0134 or Cp31_1378 or Cp31_1488

2. L-Tyrosine:oxygen oxidoreductase (deaminating), EC 1.4.3.2
   H(+) + H2O + dioxygen + L-tyrosine zwitterion ⇌ H(+) + NH4(+) + 3-(4-hydroxyphenyl)pyruvate + hydrogen peroxide  (intracellular)
   Genes: Cp31_0134 or Cp31_1378 or Cp31_1488